One subsystem of AGORA2 Salmonella enterica subsp enterica serovar Enteritidis str CDC 2010K 1580, a genome-scale metabolic model of Salmonella enterica subsp enterica serovar Enteritidis str CDC 2010K 1580, version 2.01: 6 reactions and 4 genes.

1. L-ascorbate 6-phosphate lactonase, EC 3.1.1.-
   L-ascorbate-6-phosphate + H2O -> 3-keto-L-gulonate-6-phosphate + H+  (cytosol)
   Genes: SEEE1580_RS40525
   MetaNetX MNXR68413

2. galactarate dehydratase, EC 4.2.1.42
   D-Galactarate -> 5-Dehydro-4-deoxy-D-glucarate + H2O  (cytosol)
   Genes: SEEE1580_RS43100
   MetaNetX MNXR2498

3. 5-dehydro-4-deoxyglucarate aldolase, EC 4.1.2.20
   5-Dehydro-4-deoxy-D-glucarate -> 2-Hydroxy-3-oxopropanoate + Pyruvate  (cytosol)
   Genes: SEEE1580_RS43105
   MetaNetX MNXR2674

4. 2-dehydro-3-deoxyglucarate aldolase (EC 4.1.2.20)
   2-Hydroxy-3-oxopropanoate + Pyruvate <-> 2-Dehydro-3-deoxy-D-glucarate  (cytosol)
   Genes: SEEE1580_RS43105
   MetaNetX MNXR6097

5. glucarate dehydratase, EC 4.2.1.40
   D-glucarate(2-) -> 5-Dehydro-4-deoxy-D-glucarate + H2O  (cytosol)
   Genes: SEEE1580_RS44540
   MetaNetX MNXR2675

6. D-glucarate hydro-lyase, EC 4.2.1.40
   D-glucarate(2-) -> 2-Dehydro-3-deoxy-D-glucarate + H2O  (cytosol)
   Genes: SEEE1580_RS44540
   MetaNetX MNXR17798

Subsystem: Ascorbate and aldarate metabolism